1262974.0 (lanl/friendlyNets): Glycine, serine and threonine metabolism
Organism: Succinatimonas sp. CAG:777
16 reactions and 16 genes.
The model file names no subsystems; reactions are grouped by the subsystem or pathway that their identifiers have in BiGG, VMH, KEGG or MetaCyc, so a group may be only a fragment of its pathway.

1. dihydrolipoylprotein:NAD+ oxidoreductase, EC 1.8.1.4
   NAD + Dihydrolipolprotein <-> NADH + Lipoylprotein + H+  (cytosol)
   Genes: CCX90714.1

2. ATP:L-aspartate 4-phosphotransferase, EC 2.7.2.4
   ATP + L-Aspartate <-> 4-Phospho-L-aspartate + ADP  (cytosol)
   Genes: CCX90121.1 or CCX91035.1

3. L-Aspartate-4-semialdehyde:NADP+ oxidoreductase (phosphorylating), EC 1.2.1.11
   NADPH + H+ + 4-Phospho-L-aspartate -> NADP + Phosphate + L-Aspartate4-semialdehyde  (cytosol)
   Genes: CCX90555.1 or CCX90600.1

4. L-Homoserine:NAD+ oxidoreductase, EC 1.1.1.3
   L-Homoserine + NAD <-> NADH + H+ + L-Aspartate4-semialdehyde  (cytosol)
   Genes: CCX91035.1

5. L-Homoserine:NADP+ oxidoreductase, EC 1.1.1.3
   NADP + L-Homoserine <-> NADPH + H+ + L-Aspartate4-semialdehyde  (cytosol)
   Genes: CCX91035.1

6. 5,10-Methylenetetrahydrofolate:glycine hydroxymethyltransferase, EC 2.1.2.1
   H2O + Glycine + 5-10-Methylenetetrahydrofolate <-> Tetrahydrofolate + L-Serine  (cytosol)
   Genes: CCX90171.1 or CCX90480.1

7. L-serine ammonia-lyase, EC 4.2.1.13, 4.3.1.17, 4.3.1.19
   L-Serine -> Pyruvate + NH3  (cytosol)
   Genes: CCX91535.1

8. L-serine hydro-lyase [adding 1-C-(indol-3-yl)glycerol 3-phosphate; L-tryptophan and glyceraldehyde-3-phosphate-forming], EC 4.2.1.20
   L-Serine + Indoleglycerol phosphate -> H2O + L-Tryptophan + Glyceraldehyde3-phosphate  (cytosol)
   Genes: CCX91086.1 and CCX91085.1

9. L-serine hydro-lyase (adding homocysteine; L-cystathionine-forming), EC 4.2.1.22
   L-Serine + Homocysteine -> H2O + (2R)-2-azaniumyl-4-{[(2R)-2-azaniumyl-2-carboxylatoethyl]sulfanyl}butanoate  (cytosol)

10. ATP:L-homoserine O-phosphotransferase, EC 2.7.1.39
   ATP + L-Homoserine -> O-Phospho-L-homoserine + ADP + H+  (cytosol)
   Genes: CCX91033.1

11. O-phospho-L-homoserine phosphate-lyase (adding water;L-threonine-forming), EC 4.2.3.1, 4.2.99.2
   H2O + O-Phospho-L-homoserine -> Phosphate + L-Threonine  (cytosol)
   Genes: CCX91031.1

12. L-threonine ammonia-lyase (2-oxobutanoate-forming), EC 4.3.1.19
   L-Threonine -> 2-Oxobutyrate + NH3  (cytosol)
   Genes: CCX91535.1

13. O-phospho-L-serine phosphohydrolase, EC 3.1.3.3
   phosphoserine + H2O -> Phosphate + L-Serine  (cytosol)
   Genes: CCX93004.1

14. 3-Phospho-D-glycerate:NAD+ 2-oxidoreductase, EC 1.1.1.95
   NAD + 3-Phosphoglycerate <-> 3-Phosphonooxypyruvate + NADH + H+  (cytosol)
   Genes: CCX91502.1 or CCX91082.1

15. 3-Phosphoserine:2-oxoglutarate aminotransferase, EC 2.6.1.52
   2-Oxoglutarate + phosphoserine <-> L-Glutamate + 3-Phosphonooxypyruvate  (cytosol)
   Genes: CCX91573.1

16. Succinyl-CoA:glycine C-succinyl-transferase(decarboxylating), EC 2.3.1.37
   Glycine + H+ + Succinyl-CoA -> CoA + CO2 + 5-Aminolevulinate  (cytosol)